Pathway: Vancomycin resistance - Colwellia sp. Arc7-635
KEGG pathway cov01502
Organism: Colwellia sp. Arc7-635 (Prokaryotes > Bacteria > other Gammaproteobacteria > Colwellia)
Projected from a reference pathway through KEGG orthologs, so not all of it need apply to this organism.
Class: Human Diseases > Drug resistance: antimicrobial

Genes
* EKO29_17990: D-alanine--D-alanine ligase [K01921; EC 6.3.2.4]
* alr (EKO29_02495): alanine racemase [K01775; EC 5.1.1.1]
* murF (EKO29_18020): UDP-N-acetylmuramoyl-tripeptide--D-alanyl-D-alanine ligase [K01929; EC 6.3.2.10]
* EKO29_18015: phospho-N-acetylmuramoyl-pentapeptide-transferase [K01000; EC 2.7.8.13]
* murG (EKO29_18000): undecaprenyldiphospho-muramoylpentapeptide beta-N-acetylglucosaminyltransferase [K02563; EC 2.4.1.227]
